filtered-Reactions.tbl (DriesClose/Validation-PaRMMoSaHN): L-lysine fermentation to acetate and butanoate
Organism: an organism or community that the file does not name
4 reactions and 5 genes.

reaction | equation | compartment | EC | gene rule | PMID
acetyl-CoA:phosphate acetyltransferase | Phosphate + Acetyl-CoA ⇌ CoA + Acetylphosphate | cytosol | 2.3.1.8 | MAHDIM_09350 | -
ATP:acetate phosphotransferase | ATP + Acetate ⇌ ADP + Acetylphosphate | cytosol | 2.7.2.1 | MAHDIM_11590 or MAHDIM_11595 | -
Acetyl-CoA:acetyl-CoA C-acetyltransferase | 2 Acetyl-CoA ⇌ CoA + Acetoacetyl-CoA | cytosol | 2.3.1.16, 2.3.1.9 | MAHDIM_08525 or MAHDIM_10125 | -
butanoyl-CoA:acetyl-CoA C-butanoyltransferase | Acetyl-CoA + Butyryl-CoA ⇌ CoA + 3-Oxohexanoyl-CoA | cytosol | 2.3.1.9, 2.3.1.16 | MAHDIM_08525 or MAHDIM_10125 | -

Genes: MAHDIM_09350, MAHDIM_08525, MAHDIM_10125, MAHDIM_11590, MAHDIM_11595